Thiamine metabolism in [Clostridium] methylpentosum (metagenomic species pangenome msp_0150c)
Subsystem of Gut microbiome atlas model msp_0150c, a genome-scale metabolic model of [Clostridium] methylpentosum (metagenomic species pangenome msp_0150c). It holds 10 reactions.
The model file names no subsystems; reactions are grouped by the subsystem or pathway that their identifiers have in BiGG, VMH, KEGG or MetaCyc, so a group may be only a fragment of its pathway.

reaction | equation | compartment | EC | gene rule | PMID
rxn02484: ATP:4-amino-5-hydroxymethyl-2-methylpyrimidine 5-phosphotransferase | ATP + Toxopyrimidine -> ADP + 4-Amino-5-phosphomethyl-2-methylpyrimidine | cytosol | 2.7.1.49 | - | -
rxn03108: ATP:4-amino-2-methyl-5-phosphomethylpyrimidine phosphotransferase | ATP + 4-Amino-5-phosphomethyl-2-methylpyrimidine <-> ADP + 4-Amino-2-methyl-5-diphosphomethylpyrimidine | cytosol | 2.7.4.7 | - | -
rxn02305: 2-Methyl-4-amino-5-hydroxymethylpyrimidine-diphosphate:4-methyl-5- | H+ + 4-Methyl-5--2-phosphoethyl-thiazole + 4-Amino-2-methyl-5-diphosphomethylpyrimidine <-> PPi + Thiamine phosphate | cytosol | 2.5.1.3 | - | -
rxn01539: thiamin phosphatase, extracellular | H2O + Thiamine phosphate -> Phosphate + H+ + Thiamin | cytosol | 3.1.3.-, 3.1.3.2 | - | -
rxn00440: ATP:thiamin pyrophosphotransferase | ATP + Thiamin -> AMP + TPP | cytosol | 2.7.6.2 | - | -
rxn00436: Thiamin diphosphate phosphohydrolase | H2O + TPP -> Phosphate + H+ + Thiamine phosphate | cytosol | 3.6.1.15 | - | -
rxn00437: ATP:thiamin pyrophosphotransferase | ATP + TPP <-> ADP + Thiamin triphosphate | cytosol | 2.7.4.15, 2.7.6.2 | - | -
rxn03075: ATP:4-methyl-5-(2-hydroxyethyl)-thiazole 2-phosphotransferase | ATP + 4-Methyl-5--2-hydroxyethyl-thiazole -> ADP + 4-Methyl-5--2-phosphoethyl-thiazole | cytosol | 2.7.1.50 | - | -
rxn03909: 1-Deoxy-D-xylulose-5-phosphate pyruvate-lyase (carboxylating) | Pyruvate + H+ + Glyceraldehyde3-phosphate -> CO2 + 1-deoxy-D-xylulose5-phosphate | cytosol | 2.2.1.7 | - | -
rxn07292: L-cysteine:[ThiI] sulfurtransferase | L-Cysteine + C15811 <-> L-Alanine + C15812 | cytosol | 2.8.1.7 | - | -